One subsystem of AGORA2 Staphylococcus aureus M1321, a genome-scale metabolic model of Staphylococcus aureus M1321, version 2.01: 3 reactions and 2 genes.

1. 6, 7-Dihydropteridine Reductase, EC 1.5.1.34
   6,7-dihydrobiopterin + proton + Nicotinamide adenine dinucleotide - reduced → Nicotinamide adenine dinucleotide + 5,6,7,8-tetrahydrobiopterin  (cytosol)
   Genes: U7S_RS06625

2. GTP Cyclohydrolase I, EC 3.5.4.16
   GTP + Water → 7,8-dihydroneopterin 3-triphosphate(4-) + Formate + proton  (cytosol)
   Genes: 1158487.3.494_2.peg

3. NADPH:6, 7-Dihydropteridine Oxidoreductase Ec:1.5.1.34
   6,7-dihydrobiopterin + proton + Nicotinamide adenine dinucleotide phosphate - reduced → Nicotinamide adenine dinucleotide phosphate + 5,6,7,8-tetrahydrobiopterin  (cytosol)
   Genes: U7S_RS06625

Genes: U7S_RS06625, 1158487.3.494_2.peg

Subsystem: Tetrahydrobiopterin metabolism